One subsystem of Path2Models BMID000000140844, a genome-scale metabolic model of Owenweeksia hongkongensis (strain DSM 17368 / JCM 12287 / NRRL B-23963): 2 reactions and 3 genes.
The model assigns no subsystems; reactions are grouped by the KEGG pathway of their KEGG reaction, so a group may be only a fragment of its pathway. Arrows are two-way because the pipeline did not curate directions.

reaction | equation | compartment | EC | gene rule | PMID
D-Ribulose-5-phosphate 3-epimerase | D-xylulose 5-phosphate(2-) ⇌ D-ribulose 5-phosphate(2-) | intracellular | 5.1.3.1 | Oweho_1519 or MetaCyc_GHWV_1519_MONOMER | -
UDP-glucose:NAD+ 6-oxidoreductase | H2O + UDP-D-glucose(2-) + 2 NAD(+) ⇌ 3 H(+) + 2 NADH(2-) + UDP-alpha-D-glucuronate(3-) | intracellular | 1.1.1.22 | Oweho_1670 | -

Genes: Oweho_1519, MetaCyc_GHWV_1519_MONOMER, Oweho_1670

Subsystem: Pentose and glucuronate interconversions